# Arginine and proline metabolism - Streptococcus pneumoniae SPN034156 (serotype 3)
KEGG pathway spne00330
Organism: Streptococcus pneumoniae SPN034156 (serotype 3) (Prokaryotes > Bacteria > Bacilli > Streptococcus)
Genes are placed on KEGG's reference pathway by orthology. The organism may not use every step.
Class: Metabolism > Amino acid metabolism

Proline biosynthesis, glutamate => proline (module M00015, complete in this genome):
Step 1: L-Glutamate => L-Glutamyl 5-phosphate. ATP + L-Glutamate <=> ADP + L-Glutamyl 5-phosphate (R00239, EC 2.7.2.11). Catalysed by glutamate 5-kinase: proB (SPN034156_18820).
Step 2: L-Glutamyl 5-phosphate => L-Glutamate 5-semialdehyde. L-Glutamate 5-semialdehyde + Orthophosphate + NADP+ <=> L-Glutamyl 5-phosphate + NADPH + H+ (R03313, EC 1.2.1.41). Catalysed by glutamate-5-semialdehyde dehydrogenase: proA (SPN034156_18830).
Step 3: L-Glutamate 5-semialdehyde <=> (S)-1-Pyrroline-5-carboxylate. L-Glutamate 5-semialdehyde <=> (S)-1-Pyrroline-5-carboxylate + H2O (R03314). Non-enzymatic.
Step 4: (S)-1-Pyrroline-5-carboxylate <=> L-Proline. L-Proline + NADP+ <=> (S)-1-Pyrroline-5-carboxylate + NADPH + H+ (R01251, EC 1.5.1.2). Catalysed by pyrroline-5-carboxylate reductase: proC (SPN034156_18840).

Polyamine biosynthesis, arginine => agmatine => putrescine => spermidine (module M00133, partly present):
Step 1: L-Arginine => Agmatine. L-Arginine <=> Agmatine + CO2 (R00566, EC 4.1.1.19). Catalysed by arginine decarboxylase: speA (SPN034156_18690).
Step 2: Agmatine => Putrescine. Reaction R01157. No gene is listed for this step.
Step 3: New starting compound: S-Adenosyl-L-methionine => S-Adenosylmethioninamine. Reaction R00178. No gene is listed for this step.
Step 4: S-Adenosylmethioninamine + Putrescine => Spermidine. S-Adenosylmethioninamine + Putrescine <=> 5'-Methylthioadenosine + Spermidine (R01920, EC 2.5.1.16). Catalysed by spermidine synthase: speE (SPN034156_18710).

Further reactions:
(S)-1-Pyrroline-5-carboxylate <=> L-Proline. L-Proline + NAD+ <=> (S)-1-Pyrroline-5-carboxylate + NADH + H+ (R01248, EC 1.5.1.2). Catalysed by pyrroline-5-carboxylate reductase: proC.
Agmatine => N-Carbamoylputrescine. Agmatine + H2O <=> N-Carbamoylputrescine + Ammonia (R01416, EC 3.5.3.12). Catalysed by agmatine deiminase: SPN034156_18740.
N-Carbamoylputrescine => Putrescine. N-Carbamoylputrescine + H2O <=> Putrescine + CO2 + Ammonia (R01152, EC 3.5.1.53). Catalysed by N-carbamoylputrescine amidase: SPN034156_18750.
Agmatine => N1-[(S)-3-amino-3-carboxypropyl]agmatine. N1-[(S)-3-amino-3-carboxypropyl]agmatine + NADP+ + H2O <=> Agmatine + L-Aspartate 4-semialdehyde + NADPH + H+ (R13291, EC 1.5.1.55). Catalysed by carboxyaminopropylagmatine dehydrogenase: SPN034156_18720.
N1-[(S)-3-amino-3-carboxypropyl]agmatine => N1-(3-Aminopropyl)agmatine. N1-[(S)-3-amino-3-carboxypropyl]agmatine <=> N1-(3-Aminopropyl)agmatine + CO2 (R13284, EC 4.1.1.127). Catalysed by carboxyaminopropylagmatine decarboxylase: SPN034156_18730.
L-1-Pyrroline-3-hydroxy-5-carboxylate => Hydroxyproline. Hydroxyproline + NAD+ <=> L-1-Pyrroline-3-hydroxy-5-carboxylate + NADH + H+ (R03291, EC 1.5.1.2). Catalysed by pyrroline-5-carboxylate reductase: proC.
L-1-Pyrroline-3-hydroxy-5-carboxylate => Hydroxyproline. Hydroxyproline + NADP+ <=> L-1-Pyrroline-3-hydroxy-5-carboxylate + NADPH + H+ (R03293, EC 1.5.1.2). Catalysed by pyrroline-5-carboxylate reductase: proC.

Modules complete in this genome:
Proline biosynthesis, glutamate => proline (M00015)
